Histidine metabolism in an organism or community that the file does not name
Subsystem of GCA_003086385 (mjrimon/Sulfolobus-panGEM), a genome-scale metabolic model of an organism or community that the file does not name. It holds 6 reactions.
The model file names no subsystems; reactions are grouped by the subsystem or pathway that their identifiers have in BiGG, VMH, KEGG or MetaCyc, so a group may be only a fragment of its pathway.

reaction | equation | compartment | EC | gene rule | PMID
rxn00789_c0: 1-(5-phospho-D-ribosyl)-ATP:diphosphate phospho-alpha-D-ribosyl-transferase | ATP + PRPP → H+ + PPi + Phosphoribosyl-ATP | cytosol | 2.4.2.17 | - | -
rxn02834_c0: Phosphoribosyl-ATP pyrophosphohydrolase | H2O + Phosphoribosyl-ATP → 2 H+ + PPi + Phosphoribosyl-AMP | cytosol | 3.6.1.31 | - | -
rxn02160_c0: L-Histidinol-phosphate phosphohydrolase | H2O + L-histidinol-phosphate → Phosphate + L-Histidinol | cytosol | 3.1.3.15 | - | -
rxn02320_c0: 5-Amino-2-oxopentanoate:2-oxoglutarate aminotransferase | 2-Oxoglutarate + L-histidinol-phosphate ⇌ L-Glutamate + imidazole acetol-phosphate | cytosol | 2.6.1.9 | - | -
rxn02473_c0: D-erythro-1-(Imidazol-4-yl)glycerol 3-phosphate hydro-lyase | D-erythro-imidazol-glycerol-phosphate → H2O + imidazole acetol-phosphate | cytosol | 4.2.1.19 | - | -
rxn03175_c0: N-(5'-Phospho-D-ribosylformimino)-5-amino-1- (5''-phospho-D-ribosyl)-4-imidazolecarboxamide ketol-isomerase | H+ + phosphoribosylformiminoaicar-phosphate ⇌ phosphoribulosylformimino-AICAR-phosphate | cytosol | 5.3.1.16 | - | -